gluconeogenesis I in Lactiplantibacillus plantarum WCFS1
Subsystem of Generated from BioCyc Pathway/Genome Database (SystemsBioinformatics/pub-data), a genome-scale metabolic model of Lactiplantibacillus plantarum WCFS1. It holds 4 reactions.

1. 1.1.1.39-RXN (_1.1.1.39-RXN), EC 1.1.1.38
   (S)-malate + NAD+ => pyruvate + CO2 + NADH  (CCO-CYTOSOL)
   Note: BIOCYC: 1.1.1.39-RXN

2. (S)-Malate:NADP+ oxidoreductase(oxaloacetate-decarboxylating) (MALIC-NADP-RXN), EC 1.1.1.40
   (S)-malate + NADP+ => pyruvate + CO2 + NADPH  (CCO-CYTOSOL)
   Note: BIOCYC: MALIC-NADP-RXN

3. (S)-malate:NAD+ oxidoreductase (MALATE-DEH-RXN), EC 1.1.1.37
   (S)-malate + NAD+ => oxaloacetate + NADH + H+  (CCO-CYTOSOL)
   Note: BIOCYC: MALATE-DEH-RXN

4. ATP:oxaloacetate carboxy-lyase (transphosphorylating) (PEPCARBOXYKIN-RXN), EC 4.1.1.49
   oxaloacetate + ATP => phosphoenolpyruvate + CO2 + ADP  (CCO-CYTOSOL)
   Note: BIOCYC: PEPCARBOXYKIN-RXN